A KEGG organism pathway
Organism: Methanothermobacter sp. THM-2 (Prokaryotes > Archaea > Methanobacteriota > Methanothermobacter)
Projected from a reference pathway through KEGG orthologs, so not all of it need apply to this organism.
Only part of this genome's gene assignments is listed here.

## Reactions
L-Leucine <=> 4-Methyl-2-oxopentanoate. L-Leucine + 2-Oxoglutarate <=> 4-Methyl-2-oxopentanoate + L-Glutamate (R01090, EC 2.6.1.42). Catalysed by branched-chain amino acid aminotransferase: ilvE (FZP68_01875).
Enzyme N6-(dihydrolipoyl)lysine => Enzyme N6-(lipoyl)lysine. Enzyme N6-(dihydrolipoyl)lysine + NAD+ <=> Enzyme N6-(lipoyl)lysine + NADH + H+ (R07618, EC 1.8.1.4). Catalysed by dihydrolipoyl dehydrogenase: FZP68_05855.
4-Methyl-2-oxopentanoate => 3-Methylbutanoyl-CoA. 4-Methyl-2-oxopentanoate + CoA + 2 Oxidized ferredoxin <=> 3-Methylbutanoyl-CoA + CO2 + 2 Reduced ferredoxin + H+ (R08566, EC 1.2.7.7). Catalysed by 2-oxoisovalerate ferredoxin oxidoreductase alpha subunit: FZP68_01100; 2-oxoisovalerate ferredoxin oxidoreductase beta subunit: FZP68_01095; 2-oxoisovalerate ferredoxin oxidoreductase delta subunit: FZP68_01105.
Acetyl-CoA <=> Acetoacetyl-CoA. 2 Acetyl-CoA <=> CoA + Acetoacetyl-CoA (R00238, EC 2.3.1.9). Catalysed by acetyl-CoA C-acetyltransferase: FZP68_00660.
Acetyl-CoA + Acetoacetyl-CoA => (S)-3-Hydroxy-3-methylglutaryl-CoA. (S)-3-Hydroxy-3-methylglutaryl-CoA + CoA <=> Acetyl-CoA + H2O + Acetoacetyl-CoA (R01978, EC 2.3.3.10). Catalysed by hydroxymethylglutaryl-CoA synthase: FZP68_00665.
L-Valine <=> 3-Methyl-2-oxobutanoic acid. L-Valine + 2-Oxoglutarate <=> 3-Methyl-2-oxobutanoic acid + L-Glutamate (R01214, EC 2.6.1.42). Catalysed by branched-chain amino acid aminotransferase: ilvE.
3-Methyl-2-oxobutanoic acid => 2-Methylpropanoyl-CoA. 3-Methyl-2-oxobutanoic acid + CoA + 2 Oxidized ferredoxin <=> 2-Methylpropanoyl-CoA + CO2 + 2 Reduced ferredoxin + H+ (R07160, EC 1.2.7.7). Catalysed by 2-oxoisovalerate ferredoxin oxidoreductase alpha subunit: FZP68_01100; 2-oxoisovalerate ferredoxin oxidoreductase beta subunit: FZP68_01095; 2-oxoisovalerate ferredoxin oxidoreductase delta subunit: FZP68_01105.
(S)-3-Methyl-2-oxopentanoic acid => (S)-2-Methylbutanoyl-CoA. (S)-3-Methyl-2-oxopentanoic acid + CoA + 2 Oxidized ferredoxin <=> (S)-2-Methylbutanoyl-CoA + CO2 + 2 Reduced ferredoxin + H+ (R08567, EC 1.2.7.7). Catalysed by 2-oxoisovalerate ferredoxin oxidoreductase alpha subunit: FZP68_01100; 2-oxoisovalerate ferredoxin oxidoreductase beta subunit: FZP68_01095; 2-oxoisovalerate ferredoxin oxidoreductase delta subunit: FZP68_01105.
L-Isoleucine <=> (S)-3-Methyl-2-oxopentanoic acid. L-Isoleucine + 2-Oxoglutarate <=> (S)-3-Methyl-2-oxopentanoic acid + L-Glutamate (R02199, EC 2.6.1.42). Catalysed by branched-chain amino acid aminotransferase: ilvE.

This pathway is Valine, leucine and isoleucine degradation - Methanothermobacter sp. THM-2.
KEGG pathway metj00280
Class: Metabolism > Amino acid metabolism
